SRR9221912.asm1 (Gibbons-Lab/2021_microbiome_course_data): Propanoate metabolism
Organism: an organism or community that the file does not name
3 reactions and 2 genes.
The model file names no subsystems; reactions are grouped by the subsystem or pathway that their identifiers have in BiGG, VMH, KEGG or MetaCyc, so a group may be only a fragment of its pathway.

1. Acetyl-CoA synthase (propionate), EC 6.2.1.17
   ATP + CoA + Propionate (n-C3:0) → AMP + Propanoyl-CoA + Diphosphate  (cytosol)

2. Propionyl-CoA carboxylase, EC 6.4.1.3
   ATP + Bicarbonate + Propanoyl-CoA → ADP + H+ + (S)-Methylmalonyl-CoA + Phosphate  (cytosol)
   Genes: k141_10_1 or (k141_10_1 and k141_25_2)

3. (S)-Methylmalonate semialdehyde:NAD+ oxidoreductase (CoA-propanoylating), EC 1.2.1.27
   CoA + (S)-Methylmalonate semialdehyde + NAD+ → CO2 + NADH + Propanoyl-CoA  (cytosol)

Genes: k141_10_1, k141_25_2